A KEGG organism pathway
Organism: Enterobacter cloacae ECNIH2 (Prokaryotes > Bacteria > Enterobacteria > Enterobacter)
Derived from the reference map by orthology, which does not show that the pathway is active here.

Reactions:
* sn-Glycerol 3-phosphate => 1-Acyl-sn-glycerol 3-phosphate. sn-Glycerol 3-phosphate + Acyl-CoA <=> 1-Acyl-sn-glycerol 3-phosphate + CoA (R00851, EC 2.3.1.15). Catalysed by glycerol-3-phosphate O-acyltransferase: ECNIH2_02140.
* 1-Acyl-sn-glycerol 3-phosphate => Phosphatidate. Phosphatidate + CoA <=> 1-Acyl-sn-glycerol 3-phosphate + Acyl-CoA (R02241, EC 2.3.1.51). Catalysed by 1-acyl-sn-glycerol-3-phosphate acyltransferase: ECNIH2_19700.
* Glycerol => sn-Glycerol 3-phosphate. ATP + Glycerol <=> ADP + sn-Glycerol 3-phosphate (R00847, EC 2.7.1.30). Catalysed by glycerol kinase: glpK (ECNIH2_22985).
* Acyl phosphate + sn-Glycerol 3-phosphate => 1-Acyl-sn-glycerol 3-phosphate. Acyl phosphate + sn-Glycerol 3-phosphate <=> 1-Acyl-sn-glycerol 3-phosphate + Orthophosphate (R12241, EC 2.3.1.275). Catalysed by acyl phosphate:glycerol-3-phosphate acyltransferase: ECNIH2_19905.
* 1,2-Diacyl-sn-glycerol => Phosphatidate. ATP + 1,2-Diacyl-sn-glycerol <=> ADP + Phosphatidate (R02240, EC 2.7.1.107). Catalysed by diacylglycerol kinase (ATP): ECNIH2_02145.
* Digalactosyl-diacylglycerol => 1,2-Diacyl-3-beta-D-galactosyl-sn-glycerol. Digalactosyl-diacylglycerol + H2O <=> 1,2-Diacyl-3-beta-D-galactosyl-sn-glycerol + D-Galactose (R04470, EC 3.2.1.22). Catalysed by alpha-galactosidase: ECNIH2_23130.
* Glycerol <=> Glycerone. Glycerol + NAD+ <=> Glycerone + NADH + H+ (R01034, EC 1.1.1.6). Catalysed by glycerol dehydrogenase: gldA (ECNIH2_22895).
* Glycerone => Glycerone phosphate. ATP + Glycerone <=> ADP + Glycerone phosphate (R01011, EC 2.7.1.29). Catalysed by glycerone kinase: ECNIH2_20885.
* D-Glycerate => 2-Phospho-D-glycerate. D-Glycerate + ATP <=> 2-Phospho-D-glycerate + ADP (R08572, EC 2.7.1.165). Catalysed by glycerate 2-kinase: ECNIH2_20440, ECNIH2_18285.
* Acyl-[acyl-carrier protein] => Acyl phosphate. Acyl-[acyl-carrier protein] + Orthophosphate <=> Acyl phosphate + Acyl-carrier protein (R12240, EC 2.3.1.274). Catalysed by phosphate acyltransferase: ECNIH2_09180.

Name of this pathway: Glycerolipid metabolism - Enterobacter cloacae ECNIH2
KEGG pathway ecle00561
Class: Metabolism > Lipid metabolism
